Model Exported from COBRA Toolbox (emilpaulitz/PCM): Calvin-Benson cycle
Organism: Arabidopsis thaliana
19 reactions and 82 genes.

reaction | equation | compartment | EC | gene rule | PMID
L-alanine:2-oxoglutarate aminotransferase | alpha-Ketoglutarate, 2-Oxoglutarate + L-Alanine ⇌ Pyruvate + Glutamate | chloroplast | 2.6.1.2 | lcl_NC_055988.1_prot_XP_042456839.1_1453 or lcl_NC_055989.1_prot_XP_042462060.1_1412 or lcl_NC_055998.1_prot_XP_042413086.1_2697 or lcl_NC_055998.1_prot_XP_042413087.1_2698 or lcl_NC_055999.1_prot_XP_042417758.1_2759 | -
ATP:pyruvate,phosphate phosphotransferase | Adenosine 5-triphosphate + Orthophosphate + Pyruvate → Diphosphate, Pyrophosphate + Adenosine 5-monophosphate + Phosphoenolpyruvate + H+, proton | chloroplast | 2.7.9.1 | lcl_NC_055986.1_prot_XP_042471789.1_1447 or lcl_NC_055987.1_prot_XP_042436906.1_1457 | -
(S)-malate:NADP+ oxidoreductase | NADP+ + Malate ⇌ NADPH + Oxaloacetate + H+, proton | chloroplast | 1.1.1.82 | lcl_NC_055994.1_prot_XP_042388999.1_1652 or lcl_NC_055995.1_prot_XP_042393729.1_1775 | -
L-Aspartate:2-oxoglutarate aminotransferase | alpha-Ketoglutarate, 2-Oxoglutarate + Aspartate ⇌ Glutamate + Oxaloacetate | chloroplast | 2.6.1.1 | LOC121971164 or LOC121976504 or LOC122031878 or LOC122034202 or lcl_NC_056007.1_prot_XP_042449277.1_1696 or lcl_NC_056007.1_prot_XP_042449278.1_1695 | -
phosphate:oxaloacetate carboxy-lyase (adding phosphate;phosphoenolpyruvate-forming) | Orthophosphate + Oxaloacetate + H+, proton → H2O, water + CO2, carbon dioxide + Phosphoenolpyruvate | chloroplast | 4.1.1.31 | - | -
D-Fructose-1,6-bisphosphate 1-phosphohydrolase | H2O, water + Fructose 1,6-bisphosphate → Orthophosphate + 2 H+, proton + D-Fructose 6-phosphate | chloroplast | 3.1.3.11 | LOC122015492 or lcl_NC_055986.1_prot_XP_042464199.1_343 or lcl_NC_055987.1_prot_XP_042428344.1_277 | -
D-glyceraldehyde-3-phosphate:NAD+ oxidoreductase (phosphorylating) | NAD+ + Orthophosphate + Glyceraldehyde 3-phosphate ⇌ NADH + H+, proton + 3-Phospho-D-glyceroyl phosphate | chloroplast | 1.2.1.12, 1.2.1.59 | lcl_NC_055999.1_prot_XP_042415687.1_116 | -
D-glyceraldehyde-3-phosphate:NADP+ oxidoreductase (phosphorylating) | NADPH + H+, proton + 3-Phospho-D-glyceroyl phosphate → NADP+ + Orthophosphate + Glyceraldehyde 3-phosphate | chloroplast | 1.2.1.13, 1.2.1.59 | ((lcl_NC_055988.1_prot_XP_042457839.1_2660 or lcl_NC_055989.1_prot_XP_042463176.1_2669) and (lcl_NC_055994.1_prot_XP_042389117.1_1790 or lcl_NC_055995.1_prot_XP_042393867.1_1924)) or ((lcl_NC_055994.1_prot_XP_042389117.1_1790 or lcl_NC_055995.1_prot_XP_042393867.1_1924) and (lcl_NC_055988.1_prot_XP_042457839.1_2660 or lcl_NC_055989.1_prot_XP_042463176.1_2669)) | -
D-glyceraldehyde-3-phosphate aldose-ketose-isomerase | Glyceraldehyde 3-phosphate ⇌ Dihydroxyacetone phosphate | chloroplast | 5.3.1.1 | LOC121982008 or LOC122017101 or LOC122026418 or LOC122028850 or LOC122038144 | -
D-fructose-1,6-bisphosphate D-glyceraldehyde-3-phosphate-lyase (glycerone-phosphate-forming) | Fructose 1,6-bisphosphate ⇌ 4 H+, proton + Dihydroxyacetone phosphate + Glyceraldehyde 3-phosphate | chloroplast | 4.1.2.13 | LOC122020478 or LOC122023892 or LOC122041348 or LOC122045849 or LOC122051090 or LOC122055951 or lcl_NC_055988.1_prot_XP_042456927.1_1562 or lcl_NC_055988.1_prot_XP_042460484.1_3250 or lcl_NC_055989.1_prot_XP_042462172.1_1538 or lcl_NC_055990.1_prot_XP_042467975.1_308 or lcl_NC_055991.1_prot_XP_042473588.1_1080 or lcl_NC_055992.1_prot_XP_042378665.1_4263 or lcl_NC_056000.1_prot_XP_042423470.1_4812 or lcl_NC_056002.1_prot_XP_042434357.1_2461 or lcl_NC_056003.1_prot_XP_042438248.1_2622 | -
D-Fructose 6-phosphate:D-glyceraldehyde-3-phosphate glycolaldehyde transferase | D-Fructose 6-phosphate + Glyceraldehyde 3-phosphate ⇌ 2 H+, proton + Xylulose 5-phosphate + Erythrose 4-phosphate | chloroplast | 2.2.1.1 | LOC122009226 or LOC122015827 or LOC122031681 or LOC122031844 or LOC122034215 or LOC122034272 or lcl_NC_056000.1_prot_XP_042421239.1_3759 or lcl_NC_056001.1_prot_XP_042428816.1_3598 or lcl_NC_056006.1_prot_XP_042446714.1_25 or lcl_NC_056007.1_prot_XP_042449296.1_24 | -
D-xylulose-5-phosphate:thiamin diphosphate glycolaldehydetransferase; | ThPP, Thiamine pyrophosphate + 2 H+, proton + Xylulose 5-phosphate ⇌ Glyceraldehyde 3-phosphate + alpha,beta-Dihydroxyethyl-TPP | chloroplast | 2.2.1.1 | LOC122009226 or LOC122015827 or LOC122031681 or LOC122031844 or LOC122034215 or LOC122034272 or lcl_NC_056000.1_prot_XP_042421239.1_3759 or lcl_NC_056001.1_prot_XP_042428816.1_3598 or lcl_NC_056006.1_prot_XP_042446714.1_25 or lcl_NC_056007.1_prot_XP_042449296.1_24 | -
D-sedoheptulose-7-phosphate:thiamin diphosphate glycolaldehydetransferase | ThPP, Thiamine pyrophosphate + 2 H+, proton + Sedoheptulose 7-phosphate ⇌ D-Ribose 5-phosphate + alpha,beta-Dihydroxyethyl-TPP | chloroplast | 2.2.1.1 | LOC122009226 or LOC122015827 or LOC122031681 or LOC122031844 or LOC122034215 or LOC122034272 or lcl_NC_056000.1_prot_XP_042421239.1_3759 or lcl_NC_056001.1_prot_XP_042428816.1_3598 or lcl_NC_056006.1_prot_XP_042446714.1_25 or lcl_NC_056007.1_prot_XP_042449296.1_24 | -
D-ribose-5-phosphate aldose-ketose-isomerase | D-Ribose 5-phosphate ⇌ Ribulose 5-phosphate | chloroplast | 5.3.1.6 | LOC121983784 | -
Ru5P kinase | Adenosine 5-triphosphate + Ribulose 5-phosphate → Adenosine 5-diphosphate + H+, proton + Ribulose 1,5-bisphosphate | chloroplast | 2.7.1.19 | LOC121989358 or LOC121989359 or LOC121998306 or LOC122051989 or LOC122056512 or lcl_NC_055990.1_prot_XP_042469287.1_1884 or lcl_NC_055991.1_prot_XP_042474420.1_2133 or lcl_NC_055996.1_prot_XP_042399285.1_4775 or lcl_NC_055996.1_prot_XP_042399287.1_4776 or lcl_NC_055997.1_prot_XP_042409096.1_4722 | -
ATP:3-phospho-D-glycerate 1-phosphotransferase | Adenosine 5-triphosphate + 3-Phosphoglycerate ⇌ Adenosine 5-diphosphate + 3-Phospho-D-glyceroyl phosphate | chloroplast | 2.7.2.3 | LOC122011769 or LOC122015882 or LOC122034550 or lcl_NC_055986.1_prot_XP_042383494.1_3354 or lcl_NC_055987.1_prot_XP_042449782.1_3313 or lcl_NC_055998.1_prot_XP_042411106.1_255 or lcl_NC_055999.1_prot_XP_042415852.1_317 or lcl_NC_056000.1_prot_XP_042421438.1_3996 or lcl_NC_056000.1_prot_XP_042424080.1_89 or lcl_NC_056001.1_prot_XP_042426656.1_3804 or lcl_NC_056001.1_prot_XP_042428896.1_81 | -
RuBisCO | H2O, water + CO2, carbon dioxide + Ribulose 1,5-bisphosphate → 2 H+, proton + 2 3-Phosphoglycerate + rubisco carboxylation/oxygenation constraint | chloroplast | 4.1.1.39 | ((lcl_NC_055998.1_prot_XP_042412604.1_2134 or lcl_NC_056007.1_prot_XP_042448339.1_688 or rbcL_GeneID:41826170_ribulose) and RBCS1A) or ((lcl_NC_055998.1_prot_XP_042412604.1_2134 or lcl_NC_056007.1_prot_XP_042448339.1_688 or rbcL_GeneID:41826170_ribulose) and RBCS3B) or ((lcl_NC_055998.1_prot_XP_042412604.1_2134 or lcl_NC_056007.1_prot_XP_042448339.1_688 or rbcL_GeneID:41826170_ribulose) and RBCS2B) or ((lcl_NC_055998.1_prot_XP_042412604.1_2134 or lcl_NC_056007.1_prot_XP_042448339.1_688 or rbcL_GeneID:41826170_ribulose) and RBCS1B) | -
sedoheptulose 1,7-bisphosphate D-glyceraldehyde-3-phosphate-lyase | Sedoheptulose 1,7-bisphosphate ⇌ Dihydroxyacetone phosphate + Erythrose 4-phosphate | chloroplast | 4.1.2.13 | LOC122020478 or LOC122023892 or LOC122041348 or LOC122045849 or LOC122051090 or LOC122055951 or lcl_NC_055988.1_prot_XP_042456927.1_1562 or lcl_NC_055988.1_prot_XP_042460484.1_3250 or lcl_NC_055989.1_prot_XP_042462172.1_1538 or lcl_NC_055990.1_prot_XP_042467975.1_308 or lcl_NC_055991.1_prot_XP_042473588.1_1080 or lcl_NC_055992.1_prot_XP_042378665.1_4263 or lcl_NC_056000.1_prot_XP_042423470.1_4812 or lcl_NC_056002.1_prot_XP_042434357.1_2461 or lcl_NC_056003.1_prot_XP_042438248.1_2622 | -
(S)-malate:NAD+ oxidoreductase (decarboxylating) | NAD+ + Malate → NADH + CO2, carbon dioxide + Pyruvate | chloroplast | 1.1.1.38, 1.1.1.39 | - | -

Genes: lcl_NC_055986.1_prot_XP_042471789.1_1447, lcl_NC_055987.1_prot_XP_042436906.1_1457, lcl_NC_055988.1_prot_XP_042456839.1_1453, lcl_NC_055989.1_prot_XP_042462060.1_1412, lcl_NC_055998.1_prot_XP_042413086.1_2697, lcl_NC_055998.1_prot_XP_042413087.1_2698, lcl_NC_055999.1_prot_XP_042417758.1_2759, lcl_NC_055994.1_prot_XP_042388999.1_1652, lcl_NC_055995.1_prot_XP_042393729.1_1775, LOC121971164, LOC121976504, LOC122031878, LOC122034202, lcl_NC_056007.1_prot_XP_042449277.1_1696, lcl_NC_056007.1_prot_XP_042449278.1_1695, LOC122015492, lcl_NC_055986.1_prot_XP_042464199.1_343, lcl_NC_055987.1_prot_XP_042428344.1_277, LOC121982008, LOC122017101, LOC122026418, LOC122028850, LOC122038144, LOC121983784, lcl_NC_055999.1_prot_XP_042415687.1_116, lcl_NC_055988.1_prot_XP_042457839.1_2660, lcl_NC_055989.1_prot_XP_042463176.1_2669, lcl_NC_055994.1_prot_XP_042389117.1_1790, lcl_NC_055995.1_prot_XP_042393867.1_1924, LOC122009226, LOC122015827, LOC122031681, LOC122031844, LOC122034215, LOC122034272, lcl_NC_056000.1_prot_XP_042421239.1_3759, lcl_NC_056001.1_prot_XP_042428816.1_3598, lcl_NC_056006.1_prot_XP_042446714.1_25, lcl_NC_056007.1_prot_XP_042449296.1_24, LOC122020478, LOC122023892, LOC122041348, LOC122045849, LOC122051090, LOC122055951, lcl_NC_055988.1_prot_XP_042456927.1_1562, lcl_NC_055988.1_prot_XP_042460484.1_3250, lcl_NC_055989.1_prot_XP_042462172.1_1538, lcl_NC_055990.1_prot_XP_042467975.1_308, lcl_NC_055991.1_prot_XP_042473588.1_1080, lcl_NC_055992.1_prot_XP_042378665.1_4263, lcl_NC_056000.1_prot_XP_042423470.1_4812, lcl_NC_056002.1_prot_XP_042434357.1_2461, lcl_NC_056003.1_prot_XP_042438248.1_2622, LOC122011769, LOC122015882, LOC122034550, lcl_NC_055986.1_prot_XP_042383494.1_3354, lcl_NC_055987.1_prot_XP_042449782.1_3313, lcl_NC_055998.1_prot_XP_042411106.1_255, lcl_NC_055999.1_prot_XP_042415852.1_317, lcl_NC_056000.1_prot_XP_042421438.1_3996, lcl_NC_056000.1_prot_XP_042424080.1_89, lcl_NC_056001.1_prot_XP_042426656.1_3804, lcl_NC_056001.1_prot_XP_042428896.1_81, lcl_NC_055998.1_prot_XP_042412604.1_2134, lcl_NC_056007.1_prot_XP_042448339.1_688, rbcL_GeneID:41826170_ribulose, RBCS1A, RBCS3B, RBCS2B, RBCS1B, LOC121989358, LOC121989359, LOC121998306, LOC122051989, LOC122056512, lcl_NC_055990.1_prot_XP_042469287.1_1884, lcl_NC_055991.1_prot_XP_042474420.1_2133, lcl_NC_055996.1_prot_XP_042399285.1_4775, lcl_NC_055996.1_prot_XP_042399287.1_4776, lcl_NC_055997.1_prot_XP_042409096.1_4722